AGORA2 Staphylococcus aureus A9754: Heme synthesis
Organism: Staphylococcus aureus A9754
10 reactions and 10 genes.

- L-Glutamate 1-semialdehyde <=> 5-Amino-4-oxopentanoate in the cytosol. glutamate-1-semialdehyde aminotransferase (EC 5.4.3.8), encoded by SKAG_RS11965 or SKAG_RS08435.
- 2 5-Amino-4-oxopentanoate => 2 H2O + H+ + Porphobilinogen in the cytosol. Porphobilinogen Synthase (EC 4.2.1.24), encoded by SKAG_RS08440.
- H2O + 4 Porphobilinogen => Hydroxymethylbilane + 4 Ammonium in the cytosol. Hydroxymethylbilane Synthase (EC 2.5.1.61, 4.3.1.8), encoded by SKAG_RS08450.
- Hydroxymethylbilane => H2O + Uroporphyrinogen III in the cytosol. Uroporphyrinogen-Iii Synthase (EC 4.2.1.75), encoded by SKAG_RS08445.
- 4 H+ + Uroporphyrinogen III => 4 CO2 + Coproporphyrinogen III in the cytosol. Uroporphyrinogen Decarboxylase (Uroporphyrinogen Iii) (EC 4.1.1.37), encoded by SKAG_RS16075.
- Coproporphyrinogen III + 2 H+ + O2 => 2 CO2 + 2 H2O + Protoporphyrinogen IX in the cytosol. Coproporphyrinogen Oxidase (O2 Required) (EC 1.3.3.3), encoded by SKAG_RS08070.
- 3 O2 + 2 Protoporphyrinogen IX => 6 H2O + 2 Protoporphyrin in the cytosol. protoporphyrin hydrolase (EC 1.3.3.4), encoded by SKAG_RS16065.
- Fe2+ + Protoporphyrin => 2 H+ + Protoheme in the cytosol. Ferrochelatase, Cytosol, encoded by SKAG_RS16070.
- Farnesyl diphosphate + H2O + Protoheme => Heme O + Diphosphate in the cytosol. Heme O synthase (EC 2.5.1.-), encoded by SKAG_RS05580.
- UroporphyrinogenI + 4 H+ => 4 CO2 + Coproporphyrinogen I in the cytosol. uroporphyrinogen decarboxylase (uroporphyrinogen I) (EC 4.1.1.37), encoded by SKAG_RS16075.

Genes: SKAG_RS08070, SKAG_RS16070, SKAG_RS11965, SKAG_RS08435, SKAG_RS05580, SKAG_RS08450, SKAG_RS08440, SKAG_RS16065, SKAG_RS08445, SKAG_RS16075